Glycerophospholipid metabolism in uncultured Flavonifractor sp.
Subsystem of 1193534.0 (lanl/friendlyNets), a genome-scale metabolic model of uncultured Flavonifractor sp.. It holds 5 reactions and 2 genes.
The model file names no subsystems; reactions are grouped by the subsystem or pathway that their identifiers have in BiGG, VMH, KEGG or MetaCyc, so a group may be only a fragment of its pathway.

reaction | equation | compartment | EC | gene rule | PMID
sn-Glycero-3-phosphocholine glycerophosphohydrolase | Glycerophosphocholine + H2O → Choline + H+ + Glycerol-3-phosphate | cytosol | 3.1.4.2, 3.1.4.46 | SCJ75155.1 | -
sn-Glycerol-3-phosphate:NADP+ 2-oxidoreductase | NADP + Glycerol-3-phosphate ⇌ Glycerone-phosphate + NADPH + H+ | cytosol | 1.1.1.94 | SCJ83916.1 | -
sn-Glycerol-3-phosphate:NAD+ 2-oxidoreductase | NAD + Glycerol-3-phosphate ⇌ NADH + H+ + Glycerone-phosphate | cytosol | 1.1.1.8, 1.1.1.94 | SCJ83916.1 | -
CTP:sn-glycerol-3-phosphate cytidylyltransferase | CTP + Glycerol-3-phosphate → PPi + CDPglycerol | cytosol | 2.7.7.39 | - | -
sn-Glycero-3-phosphoethanolamine glycerophosphohydrolase | H2O + Glycerophosphoethanolamine → Aminoethanol + H+ + Glycerol-3-phosphate | cytosol | 3.1.4.2, 3.1.4.46 | SCJ75155.1 | -